AGORA2 Enterococcus faecalis TUSoD Ef11: Miscellaneous
Organism: Enterococcus faecalis TUSoD Ef11
12 reactions and 20 genes.

1. Amide hydrolase
   Amide + H2O ⇌ R total + Ammonium  (cytosol)
   Genes: (HMPREF0347_RS12870 or HMPREF0347_RS18290) or (WP_002355428.1 or WP_002389236.1 or HMPREF0347_RS19060)

2. cyclic 2,3-diphosphoglycerate synthase
   2,3-bisphosphonato-D-glycerate(5-) + ATP + H+ ⇌ ADP + Cyclic 2,3-bisphospho-D-glycerate + phosphate  (cytosol)
   Genes: HMPREF0347_RS21785 or WP_002356052.1

3. D-Glyceraldehyde 3-phosphate phosphatase
   L-arginine + Glyceraldehyde 3-phosphate ⇌ H+ + L-N2-(2-Carboxyethyl)arginine + phosphate  (cytosol)
   Genes: WP_002356562.1 or HMPREF0347_RS09205 or HMPREF0347_RS12745 or WP_002357969.1

4. Carboxylic Acid Dissociation, EC 4.2.1.1
   CO2 + H2O ⇌ H+ + Bicarbonate  (cytosol)
   Genes: WP_002381850.1

5. alcohol:NAD+ oxidoreductase
   2-Hydroxymethylnaphthalene + NAD+ ⇌ 2-Naphthaldehyde + H+ + NADH  (cytosol)
   Genes: WP_002354901.1 or HMPREF0347_RS10620 or WP_002363992.1 or HMPREF0347_RS16245

6. alcohol:NAD+ oxidoreductase
   1-Hydroxymethylnaphthalene + NAD+ ⇌ 1-Naphthaldehyde + H+ + NADH  (cytosol)
   Genes: HMPREF0347_RS16245 or WP_002363992.1 or HMPREF0347_RS10620 or WP_002354901.1

7. primary_alcohol:NAD+ oxidoreductase
   Primary alcohol + NAD+ ⇌ Aldehyde + H+ + NADH  (cytosol)
   Genes: HMPREF0347_RS10620 or WP_002354901.1 or HMPREF0347_RS16245 or WP_002363992.1

8. [Acetyl-CoA carboxylase] phosphate phosphohydrolase
   [Acetyl-CoA carboxylase] phosphate + H2O ⇌ [Acetyl-CoA carboxylase] + H+ + phosphate  (cytosol)
   Genes: WP_002385238.1

9. Peroxidase (Multiple Substrates), EC 1.11.1.21, 1.11.1.6, 1.11.1.7
   Hydrogen peroxide + methanol → formaldehyde + 2 H2O  (cytosol)
   Genes: WP_002389132.1 or HMPREF0347_RS16450

10. Secondary_alcohol:NAD+ oxidoreductase
   Secondary alcohol + NAD+ ⇌ H+ + Ketone + NADH  (cytosol)
   Genes: HMPREF0347_RS16245 or WP_002363992.1 or WP_002354901.1 or HMPREF0347_RS10620

11. CTP:D-Tagatose 6-Phosphate 1-Phosphotransferase
   D-tagatofuranose 6-phosphate(2-) + CTP ⇌ D-tagatofuranose 1,6-bisphosphate(4-) + CDP + H+  (cytosol)
   Genes: HMPREF0347_RS19290

12. ITP:D-Tagatose 6-Phosphate 1-Phosphotransferase
   D-tagatofuranose 6-phosphate(2-) + ITP(3-) ⇌ D-tagatofuranose 1,6-bisphosphate(4-) + H+ + IDP(3-)  (cytosol)
   Genes: HMPREF0347_RS19290